Metabolic pathways - Pseudonaja textilis (eastern brown snake) (part 13 of 13)
KEGG pathway ptex01100
Organism: Pseudonaja textilis (eastern brown snake) (Eukaryotes > Animals > Reptiles > Squamata)
Projected from a reference pathway through KEGG orthologs, so not all of it need apply to this organism.

[Further reactions]
- GQ1balpha <=> GT1b. CMP-N-acetylneuraminate + GT1b <=> CMP + GQ1balpha (R05951). Catalysed by N-acetylgalactosaminide alpha-2,6-sialyltransferase (sialyltransferase 7F): ST6GALNAC6.
- GD1a <=> GM1b. CMP-N-acetylneuraminate + GM1b <=> CMP + GD1a (R05959, EC 2.4.3.7). Catalysed by N-acetylgalactosaminide alpha-2,6-sialyltransferase (sialyltransferase 7C): ST6GALNAC3; N-acetylgalactosaminide alpha-2,6-sialyltransferase (sialyltransferase 7D): ST6GALNAC4; N-acetylgalactosaminide alpha-2,6-sialyltransferase (sialyltransferase 7E): ST6GALNAC5 (113435990); N-acetylgalactosaminide alpha-2,6-sialyltransferase (sialyltransferase 7F): ST6GALNAC6.
- Forssman antigen <=> Globoside. H2O + Forssman antigen <=> N-Acetyl-D-galactosamine + Globoside (R05966, EC 3.2.1.49). Catalysed by alpha-N-acetylgalactosaminidase: NAGA (113434142), 113438874.
- Globo-H <=> Galactosylgloboside. GDP-L-fucose + Galactosylgloboside <=> GDP + Globo-H (R05968, EC 2.4.1.69). Catalysed by galactoside 2-L-fucosyltransferase 1/2: FUT2.
- Sialyl-3-paragloboside <=> IV3NeuAc,III3Fuc-nLc4Cer. GDP-L-fucose + Sialyl-3-paragloboside <=> GDP + IV3NeuAc,III3Fuc-nLc4Cer (R06075, EC 2.4.1.-). Catalysed by galactoside alpha-1,3-fucosyltransferase 4: FUT4; galactoside alpha-1,3-fucosyltransferase 7: FUT7 (113443869).
- Gal-TypeIIA glycolipid <=> Type IIIH glycolipid. GDP-L-fucose + Gal-TypeIIA glycolipid <=> GDP + Type IIIH glycolipid (R06031, EC 2.4.1.69). Catalysed by galactoside 2-L-fucosyltransferase 1/2: FUT2.
- 20-HETE <=> Arachidonate. Arachidonate + [Reduced NADPH---hemoprotein reductase] + Oxygen <=> 20-HETE + [Oxidized NADPH---hemoprotein reductase] + H2O (R07041, EC 1.14.14.80). Catalysed by long-chain fatty acid omega-monooxygenase: CYP2U1 (113434798).
- 15(S)-HPETE <=> Arachidonate. Arachidonate + Oxygen <=> 15(S)-HPETE (R01593, EC 1.13.11.33). Catalysed by arachidonate 15-lipoxygenase (second type) / 8-lipoxygenase (S-type): 113451308.
- 15(S)-HPETE <=> (15S)-15-Hydroxy-5,8,11-cis-13-trans-eicosatetraenoate. 2 Glutathione + 15(S)-HPETE <=> Glutathione disulfide + (15S)-15-Hydroxy-5,8,11-cis-13-trans-eicosatetraenoate + H2O (R07035, EC 1.11.1.12). Catalysed by phospholipid-hydroperoxide glutathione peroxidase: GPX4.
- 19(S)-HETE <=> Arachidonate. Arachidonate + [Reduced NADPH---hemoprotein reductase] + Oxygen <=> 19(S)-HETE + [Oxidized NADPH---hemoprotein reductase] + H2O (R07046, EC 1.14.14.80). Catalysed by long-chain fatty acid omega-monooxygenase: CYP2U1.
- 1-(1-Alkenyl)-sn-glycero-3-phosphoethanolamine <=> O-1-Alk-1-enyl-2-acyl-sn-glycero-3-phosphoethanolamine. O-1-Alk-1-enyl-2-acyl-sn-glycero-3-phosphoethanolamine + H2O <=> 1-(1-Alkenyl)-sn-glycero-3-phosphoethanolamine + Carboxylate (R07379, EC 3.1.1.4). Catalysed by secretory phospholipase A2: PLA2G12A, PLA2G10, 113441651, 113441652, PLA2G12B, 113446192, 113449729, 113449730, 113449733, PLA2G3, PLA2G1B; phospholipase B1, membrane-associated: PLB1; cytosolic phospholipase A2: PLA2G4A, 113438524, 113438533, 113438543, 113438555, 113438568, 113438574, 113438593, 113439154, PLA2G4F, 113442234, PLA2G4C; HRAS-like suppressor 3: 113436500, 113446599, 113454623.
- 1-(1-Alkenyl)-sn-glycero-3-phosphoethanolamine <=> 1-(1-Alkenyl)-sn-glycerol. 1-(1-Alkenyl)-sn-glycero-3-phosphoethanolamine + H2O <=> 1-(1-Alkenyl)-sn-glycerol + Ethanolamine phosphate (R07380, EC 3.1.4.-). Catalysed by ectonucleotide pyrophosphatase/phosphodiesterase family member 6: ENPP6 (113435685).
- 1-(1-Alkenyl)-sn-glycero-3-phosphoethanolamine <=> 1-(1-Alkenyl)-sn-glycero-3-phosphate. 1-(1-Alkenyl)-sn-glycero-3-phosphoethanolamine + H2O <=> 1-(1-Alkenyl)-sn-glycero-3-phosphate + Ethanolamine (R07388, EC 3.1.4.39). Catalysed by ectonucleotide pyrophosphatase/phosphodiesterase family member 2: ENPP2 (113438279); lysophospholipase D: GDPD1 (113442586), GDPD3 (113443516).
- 4-Fluoromuconolactone <=> 2-Maleylacetate. 4-Fluoromuconolactone + H2O <=> 2-Maleylacetate + Hydrofluoric acid (R08121, EC 3.1.1.45). Catalysed by carboxymethylenebutenolidase: 113436478.
- 9-cis-Retinol <=> 9-cis-Retinal. 9-cis-Retinol + NAD+ <=> 9-cis-Retinal + NADH + H+ (R08382, EC 1.1.1.315). Catalysed by 11-cis-retinol dehydrogenase / 3alpha-hydroxysteroid dehydrogenase: RDH5.
- 9-cis-Retinal <=> 9-cis-Retinoic acid. 9-cis-Retinal + Oxygen + H2O <=> 9-cis-Retinoic acid + Hydrogen peroxide (R08384, EC 1.2.3.1). Catalysed by aldehyde oxidase: AOX1.
- 9-cis-Retinal <=> 9-cis-Retinoic acid. 9-cis-Retinal + NAD+ + H2O <=> 9-cis-Retinoic acid + NADH + H+ (R08385, EC 1.2.1.36). Catalysed by retinal dehydrogenase: ALDH1A1, ALDH1A3, ALDH1A2.
- 9-cis-Retinol <=> 9-cis-Retinal. 9-cis-Retinol + NADP+ <=> 9-cis-Retinal + NADPH + H+ (R08383, EC 1.1.1.-). Catalysed by dehydrogenase/reductase SDR family member 4: 113448783; retinol dehydrogenase 12: RDH11.
- Allopregnanolone <=> 5alpha-Pregnane-3alpha,17alpha-diol-20-one. Allopregnanolone + [Reduced NADPH---hemoprotein reductase] + Oxygen <=> 5alpha-Pregnane-3alpha,17alpha-diol-20-one + [Oxidized NADPH---hemoprotein reductase] + H2O (R13213, EC 1.14.14.19). Catalysed by steroid 17alpha-monooxygenase / 17alpha-hydroxyprogesterone deacetylase: CYP17A1.
- N-Acetyl-D-galactosamine <=> N-Acetyl-alpha-D-galactosamine 1-phosphate. N-Acetyl-D-galactosamine + ATP <=> N-Acetyl-alpha-D-galactosamine 1-phosphate + ADP (R08967, EC 2.7.1.157). Catalysed by N-acetylgalactosamine kinase: GALK2 (113442344).
- Links Long-chain acyl-CoA and CoA. Long-chain acyl-CoA + H2O <=> Long-chain fatty acid + CoA (R09450, EC 3.1.2.2). Catalysed by acyl-coenzyme A thioesterase 1/2/4: 113442259; acyl-coenzyme A thioesterase THEM4: 113454308; acyl-coenzyme A thioesterase 7: ACOT7; acyl-coenzyme A thioesterase MBLAC2: MBLAC2 (113448317).
- FADH2 <=> FAD. FAD + NADPH + H+ <=> FADH2 + NADP+ (R09520, EC 1.5.1.30). Catalysed by biliverdin reductase / flavin reductase: BLVRB.
- Phosphatidylinositol-3,4,5-trisphosphate <=> 1-Phosphatidyl-1D-myo-inositol 3,4-bisphosphate. Phosphatidylinositol-3,4,5-trisphosphate + H2O <=> 1-Phosphatidyl-1D-myo-inositol 3,4-bisphosphate + Orthophosphate (R09827, EC 3.1.3.36, 3.1.3.86). Catalysed by inositol polyphosphate 5-phosphatase INPP5B/F: OCRL; phosphatidylinositol-3,4,5-trisphosphate 5-phosphatase 1: INPP5D (113436740); phosphatidylinositol-3,4,5-trisphosphate 5-phosphatase 2: INPPL1 (113451123); inositol polyphosphate 5-phosphatase INPP5E: INPP5E; synaptojanin: SYNJ1, SYNJ2.
- Leukotriene C4 <=> Leukotriene D4. Leukotriene C4 + H2O <=> Leukotriene D4 + L-Glutamate (R09875, EC 3.4.19.14). Catalysed by gamma-glutamyltranspeptidase / glutathione hydrolase / leukotriene-C4 hydrolase: GGT1, GGT5.
- 2,3-Epoxymenaquinone <=> Menaquinol. 2,3-Epoxymenaquinone + Gla protein + H2O <=> Menaquinol + Gla protein precursor + CO2 + Oxygen (R09991, EC 4.1.1.90). Catalysed by vitamin K-dependent gamma-carboxylase: GGCX.
- 2,3-Epoxymenaquinone <=> Menaquinone. 2,3-Epoxymenaquinone + Dithiothreitol <=> Menaquinone + Oxidized dithiothreitol + H2O (R09992, EC 1.17.4.4). Catalysed by vitamin-K-epoxide reductase (warfarin-sensitive): VKORC1L1, VKORC1.
- Linamarin <=> Acetone cyanohydrin. Linamarin + H2O <=> Acetone cyanohydrin + beta-D-Glucose (R10040, EC 3.2.1.21). Catalysed by beta-glucosidase: 113437588.
- N-Acetylaspartylglutamylglutamate <=> N-Acetylaspartylglutamate. N-Acetylaspartylglutamylglutamate + H2O <=> N-Acetylaspartylglutamate + L-Glutamate (R10688, EC 3.4.17.21). Catalysed by glutamate carboxypeptidase II (folate hydrolase 1): FOLH1B (113440430).
- N-Acetylaspartylglutamate <=> N-Acetyl-L-aspartate. ATP + N-Acetyl-L-aspartate + L-Glutamate <=> ADP + Orthophosphate + N-Acetylaspartylglutamate (R10678, EC 6.3.2.41). Catalysed by beta-citrylglutamate/N-acetylaspartylglutamate synthase: RIMKLB.
- N-Acetylaspartylglutamate <=> N-Acetyl-L-aspartate. N-Acetylaspartylglutamate + H2O <=> N-Acetyl-L-aspartate + L-Glutamate (R10687, EC 3.4.17.21). Catalysed by glutamate carboxypeptidase II (folate hydrolase 1): FOLH1B.
- Very-long-chain (3R)-3-hydroxyacyl-CoA <=> Very-long-chain 3-oxoacyl-CoA. Very-long-chain (3R)-3-hydroxyacyl-CoA + NADP+ <=> Very-long-chain 3-oxoacyl-CoA + NADPH + H+ (R10826, EC 1.1.1.330). Catalysed by 17beta-estradiol 17-dehydrogenase / very-long-chain 3-oxoacyl-CoA reductase: HSD17B12.
- Very-long-chain (3R)-3-hydroxyacyl-CoA <=> Very-long-chain trans-2,3-dehydroacyl-CoA. Very-long-chain (3R)-3-hydroxyacyl-CoA <=> Very-long-chain trans-2,3-dehydroacyl-CoA + H2O (R10827, EC 4.2.1.134). Catalysed by very-long-chain (3R)-3-hydroxyacyl-CoA dehydratase: HACD2 (113441098), HACD3 (113441990), HACD1 (113446435), HACD4 (113447896).
- 1-Phosphatidyl-1D-myo-inositol 3,5-bisphosphate <=> 1-Phosphatidyl-1D-myo-inositol 5-phosphate. 1-Phosphatidyl-1D-myo-inositol 3,5-bisphosphate + H2O <=> 1-Phosphatidyl-1D-myo-inositol 5-phosphate + Orthophosphate (R10928, EC 3.1.3.95). Catalysed by myotubularin: MTM1; myotubularin-related protein 1/2: MTMR1 (113437936), MTMR2 (113440457); myotubularin-related protein 3/4: MTMR4 (113441426), MTMR3 (113448064); myotubularin-related protein 6/7/8: MTMR7 (113434664), MTMR8 (113437922), MTMR6 (113441661); myotubularin-related protein 14: MTMR14 (113447631).
- 1-Phosphatidyl-1D-myo-inositol 5-phosphate <=> 1-Phosphatidyl-D-myo-inositol 4,5-bisphosphate. ATP + 1-Phosphatidyl-1D-myo-inositol 5-phosphate <=> ADP + 1-Phosphatidyl-D-myo-inositol 4,5-bisphosphate (R05803, EC 2.7.1.149). Catalysed by 1-phosphatidylinositol-5-phosphate 4-kinase: PIP4K2A (113440090), PIP4K2C (113444842), PIP4K2B (113449788).
- (S)-2-Aminobutanoate <=> 2-Oxobutanoate. (S)-2-Aminobutanoate + 2-Oxoglutarate <=> 2-Oxobutanoate + L-Glutamate (R10991, EC 2.6.1.42). Catalysed by branched-chain amino acid aminotransferase: BCAT1, BCAT2.
- (S)-2-Aminobutanoate <=> 2-Oxobutanoate. L-Alanine + 2-Oxobutanoate <=> Pyruvate + (S)-2-Aminobutanoate (R10992, EC 2.6.1.44). Catalysed by alanine-glyoxylate transaminase / (R)-3-amino-2-methylpropionate-pyruvate transaminase: AGXT2.
- (S)-2-Aminobutanoate <=> gamma-L-Glutamyl-L-2-aminobutyrate. ATP + L-Glutamate + (S)-2-Aminobutanoate <=> ADP + Orthophosphate + gamma-L-Glutamyl-L-2-aminobutyrate (R10993, EC 6.3.2.2). Catalysed by glutamate---cysteine ligase catalytic subunit: GCLC; glutamate---cysteine ligase regulatory subunit: GCLM.
- gamma-L-Glutamyl-L-2-aminobutyrate <=> Ophthalmate. ATP + gamma-L-Glutamyl-L-2-aminobutyrate + Glycine <=> ADP + Orthophosphate + Ophthalmate (R10994, EC 6.3.2.3). Catalysed by glutathione synthase: GSS.
- 1-Phosphatidyl-1D-myo-inositol 3,5-bisphosphate <=> 1-Phosphatidyl-1D-myo-inositol 3-phosphate. 1-Phosphatidyl-1D-myo-inositol 3,5-bisphosphate + H2O <=> 1-Phosphatidyl-1D-myo-inositol 3-phosphate + Orthophosphate (R12124, EC 3.1.3.-). Catalysed by phosphatidylinositol 3,5-bisphosphate 5-phosphatase: FIG4 (113455331).
- Polyprenol <=> Dolichol. Dolichol + NADP+ <=> Polyprenol + NADPH + H+ (R12299, EC 1.3.1.94). Catalysed by 3-oxo-5-alpha-steroid 4-dehydrogenase 3 / polyprenol reductase: SRD5A3.
- Dolichol <=> Dolichyl phosphate. CTP + Dolichol <=> CDP + Dolichyl phosphate (R01018, EC 2.7.1.108). Catalysed by dolichol kinase: DOLK (113443768).
- Dolichal <=> ditrans,polycis-Polyprenal. Dolichal + NADP+ <=> ditrans,polycis-Polyprenal + NADPH + H+ (R13444, EC 1.3.1.94). Catalysed by 3-oxo-5-alpha-steroid 4-dehydrogenase 3 / polyprenol reductase: SRD5A3.
- C22972 <=> C22966 + Hexadecanoic acid. C22972 + H2O <=> C22966 + Hexadecanoic acid (R12687, EC 3.-.-.-). Catalysed by GPI inositol-deacylase: PGAP1.
- C22966 <=> C22967. C22966 + H2O <=> C22967 + Unsaturated fatty acid (R13395, EC 3.1.1.-). Catalysed by post-GPI attachment to proteins factor 3: PGAP3.
- Daidzin <=> Daidzein. Daidzin + H2O <=> Daidzein + beta-D-Glucose (R13051, EC 3.2.1.21). Catalysed by beta-glucosidase: 113437588.
- Sialyl-3-paragloboside <=> IV4GalNAcb-SPG ganglioside. Sialyl-3-paragloboside + UDP-N-acetyl-D-galactosamine <=> IV4GalNAcb-SPG ganglioside + UDP (R13169, EC 2.4.1.165). Catalysed by beta-1,4-N-acetylgalactosaminyltransferase 2: B4GALNT2 (113442998).
- 5alpha-Pregnane-3,20-dione <=> 5alpha-Pregnan-17alpha-ol-3,20-dione. 5alpha-Pregnane-3,20-dione + [Reduced NADPH---hemoprotein reductase] + Oxygen <=> 5alpha-Pregnan-17alpha-ol-3,20-dione + [Oxidized NADPH---hemoprotein reductase] + H2O (R13212, EC 1.14.14.19). Catalysed by steroid 17alpha-monooxygenase / 17alpha-hydroxyprogesterone deacetylase: CYP17A1.
- (GlcN)1 (Man)3 (EtN)2 (P)2 (protein)1 (Ino-P)1 <=> (GalNAc)1 (GlcN)1 (Man)3 (EtN)2 (P)2 (protein)1 (Ino-P)1. UDP-N-acetyl-D-galactosamine + G13046 <=> UDP + G13350 (R13390). Catalysed by post-GPI attachment to proteins factor 4: PGAP4 (113444600).
- (GalNAc)1 (GlcN)1 (Man)3 (EtN)2 (P)2 (protein)1 (Ino-P)1 <=> (Gal)1 (GalNAc)1 (GlcN)1 (Man)3 (EtN)2 (P)2 (protein)1 (Ino-P)1. UDP-D-galactose + G13350 <=> UDP + G13351 (R13391, EC 2.4.1.62). Catalysed by ganglioside galactosyltransferase: 113450372.
- 21-Deoxycortisol <=> 11beta-Hydroxyandrost-4-ene-3,17-dione. 21-Deoxycortisol + [Reduced NADPH---hemoprotein reductase] + Oxygen <=> 11beta-Hydroxyandrost-4-ene-3,17-dione + Acetate + [Oxidized NADPH---hemoprotein reductase] + H2O (R13460, EC 1.14.14.32). Catalysed by steroid 17alpha-monooxygenase / 17alpha-hydroxyprogesterone deacetylase: CYP17A1.
- Acyl-[acyl-carrier protein] + Malonyl-[acyl-carrier protein] <=> 3-Oxoacyl-[acyl-carrier protein] + CO2 + Acyl-carrier protein (R02768, EC 2.3.1.179). Catalysed by 3-oxoacyl-[acyl-carrier-protein] synthase II: OXSM.

[Other genes on the map]
- UQCRFS1 (113445022): ubiquinol-cytochrome c reductase iron-sulfur subunit [K00411; EC 7.1.1.8]
- CYC1 (113450621): ubiquinol-cytochrome c reductase cytochrome c1 subunit [K00413]
- UQCRC1 (113452058): ubiquinol-cytochrome c reductase core subunit 1 [K00414]
- UQCRH (113440671): ubiquinol-cytochrome c reductase subunit 6 [K00416]
- UQCRB (113439892): ubiquinol-cytochrome c reductase subunit 7 [K00417]
- UQCRQ (113446622): ubiquinol-cytochrome c reductase subunit 8 [K00418]
- UQCR10 (113448092): ubiquinol-cytochrome c reductase subunit 9 [K00419]
- SCD (113445369): stearoyl-CoA desaturase (Delta-9 desaturase) [K00507; EC 1.14.19.1]
- SCD5 (113448290): stearoyl-CoA desaturase (Delta-9 desaturase) [K00507; EC 1.14.19.1]
- 113441713: galactosylgalactosylxylosylprotein 3-beta-glucuronosyltransferase 1 [K00735; EC 2.4.1.135]
- B3GAT1 (113441870): galactosylgalactosylxylosylprotein 3-beta-glucuronosyltransferase 1 [K00735; EC 2.4.1.135]
- ST6GAL2 (113440840): beta-galactoside alpha-2,6-sialyltransferase (sialyltransferase 2) [K00779; EC 2.4.3.1]
- ATP4A (113448214): H+/K+-exchanging ATPase subunit alpha [K01542; EC 7.2.2.19]
- ATP4B (113440818): H+/K+-exchanging ATPase subunit beta [K01543; EC 7.2.2.19]
- ATP12A (113441844): non-gastric H+/K+-exchanging ATPase [K01544; EC 7.2.2.19]
- GLCE (113442084): heparosan-N-sulfate-glucuronate 5-epimerase [K01793; EC 5.1.3.17]
- ATP5PB (113444298): F-type H+-transporting ATPase subunit b [K02127]
- ATP5MC3 (113434058): F-type H+-transporting ATPase subunit c [K02128]
- ATP5MC1 (113442910): F-type H+-transporting ATPase subunit c [K02128]
- ATP5MC2 (113445524): F-type H+-transporting ATPase subunit c [K02128]
- ATP5ME (113444078): F-type H+-transporting ATPase subunit e [K02129]
- ATP5MF (113438788): F-type H+-transporting ATPase subunit f [K02130]
- ATP5PF (113436304): F-type H+-transporting ATPase subunit 6 [K02131]
- ATP5F1A (113444932): F-type H+-transporting ATPase subunit alpha [K02132]
- ATP5F1B (113447316): F-type H+-transporting ATPase subunit beta [K02133; EC 7.1.2.2]
- ATP5F1D (113435331): F-type H+-transporting ATPase subunit delta [K02134]
- ATP5F1E (113434325): F-type H+-transporting ATPase subunit epsilon [K02135]
- ATP5F1C (113450394): F-type H+-transporting ATPase subunit gamma [K02136]
- ATP5PO (113436260): F-type H+-transporting ATPase subunit O [K02137]
- ATP5PD (113437123): F-type H+-transporting ATPase subunit d [K02138]
- ATP5MG (113441855): F-type H+-transporting ATPase subunit g [K02140]
- ATP6V1H (113435428): V-type proton ATPase subunit H [K02144]
- ATP6V1A (113444432): V-type H+-transporting ATPase subunit A [K02145; EC 7.1.2.2]
- 113447468: V-type H+-transporting ATPase subunit A [K02145; EC 7.1.2.2]
- ATP6V0D2 (113439850): V-type proton ATPase subunit d 2 [K02146]
- ATP6V0D1 (113445256): V-type proton ATPase subunit d 1 [K02146]
- ATP6V1B2 (113447679): V-type H+-transporting ATPase subunit B [K02147]
- ATP6V1B1 (113451272): V-type H+-transporting ATPase subunit B [K02147]
- ATP6V1C2 (113432981): V-type H+-transporting ATPase subunit C [K02148]
- ATP6V1C1 (113438242): V-type H+-transporting ATPase subunit C [K02148]
- ATP6V1D (113441468): V-type H+-transporting ATPase subunit D [K02149]
- ATP6V1E1 (113447038): V-type H+-transporting ATPase subunit E [K02150]
- ATP6V1F (113454544): V-type H+-transporting ATPase subunit F [K02151]
- ATP6V1G3 (113436180): V-type H+-transporting ATPase subunit G [K02152]
- ATP6V1G1 (113443937): V-type H+-transporting ATPase subunit G [K02152]
- ATP6V1G2 (113449104): V-type H+-transporting ATPase subunit G [K02152]
- ATP6V0E1 (113433689): V-type H+-transporting ATPase subunit e [K02153]
- ATP6V0E2 (113436702): V-type H+-transporting ATPase subunit e [K02153]
- ATP6V0A4 (113435385): V-type proton ATPase 116 kDa subunit a [K02154]
- TCIRG1 (113441116): V-type proton ATPase 116 kDa subunit a isoform X1 [K02154]
- ATP6V0A1 (113442965): V-type proton ATPase 116 kDa subunit a isoform X1 [K02154]
- ATP6V0A2 (113448604): V-type proton ATPase 116 kDa subunit a isoform X1 [K02154]
- ATP6V0C (113438700): V-type proton ATPase 16 kDa proteolipid subunit [K02155]
- COX11 (113443179): cytochrome c oxidase assembly protein subunit 11 [K02258]
- COX17 (113444503): cytochrome c oxidase assembly protein subunit 17 [K02260]
- COX4I1 (113444979): cytochrome c oxidase subunit 4 [K02263]
- COX5A (113442381): cytochrome c oxidase subunit 5a [K02264]
- COX5B (113445885): cytochrome c oxidase subunit 5b [K02265]
- COX6A2 (113443648): cytochrome c oxidase subunit 6A, mitochondrial [K02266]
- COX6A1 (113447098): cytochrome c oxidase subunit 6A2, mitochondrial [K02266]
- COX6C (113439870): cytochrome c oxidase subunit 6c [K02268]
- 113445901: cytochrome c oxidase subunit 7A2, mitochondrial [K02270]
- COX7C (113448221): cytochrome c oxidase subunit 7c [K02272]
- GNPDA1 (113433720): glucosamine-6-phosphate isomerase 1 [K02564; EC 3.5.99.6]
- GNPDA2 (113435769): glucosamine-6-phosphate isomerase 2 [K02564; EC 3.5.99.6]
- NDST1 (113433555): heparan sulfate N-deacetylase/N-sulfotransferase NDST1 [K02576; EC 3.5.1.-, 2.8.2.8]
- NDST2 (113443079): heparan sulfate N-deacetylase/N-sulfotransferase NDST2 [K02577; EC 3.5.1.-, 2.8.2.8]
- 113435673: heparan sulfate N-deacetylase/N-sulfotransferase NDST3 [K02578; EC 3.5.1.-, 2.8.2.8]
- 113435676: heparan sulfate N-deacetylase/N-sulfotransferase NDST4 [K02579; EC 3.5.1.-, 2.8.2.8]
- SLC33A1 (113439822): MFS transporter, PAT family, solute carrier family 33 (acetyl-CoA transportor), member 1 [K03372; EC 2.3.1.-]
- ATP6V0B (113440562): V-type proton ATPase 21 kDa proteolipid subunit [K03661]
- ATP6AP1 (113443276): V-type proton ATPase subunit S1 [K03662]
- 113445083: V-type proton ATPase subunit S1-like [K03662]
- ST3GAL6 (113436411): N-acetyllactosaminide alpha-2,3-sialyltransferase (sialyltransferase 10) [K03792; EC 2.4.3.6]
- NDUFS4 (113446734): NADH dehydrogenase (ubiquinone) Fe-S protein 4 [K03937]
- NDUFS5 (113437648): NADH dehydrogenase (ubiquinone) Fe-S protein 5 [K03938]
- NDUFS6 (113436547): NADH dehydrogenase (ubiquinone) Fe-S protein 6 [K03939]
- NDUFA2 (113436498): NADH dehydrogenase (ubiquinone) 1 alpha subcomplex subunit 2 [K03946]
- NDUFA3 (113443671): NADH dehydrogenase (ubiquinone) 1 alpha subcomplex subunit 3 [K03947]
- COXFA4L2 (113444860): NADH dehydrogenase (ubiquinone) 1 alpha subcomplex subunit 4 [K03948]
- COXFA4 (113451211): NADH dehydrogenase (ubiquinone) 1 alpha subcomplex subunit 4 [K03948]
- NDUFA5 (113445092): NADH dehydrogenase (ubiquinone) 1 alpha subcomplex subunit 5 [K03949]
- NDUFA6 (113434232): NADH dehydrogenase (ubiquinone) 1 alpha subcomplex subunit 6 [K03950]
- NDUFA7 (113452174): NADH dehydrogenase (ubiquinone) 1 alpha subcomplex subunit 7 [K03951]
- NDUFA8 (113443830): NADH dehydrogenase (ubiquinone) 1 alpha subcomplex subunit 8 [K03952]
- NDUFA9 (113437030): NADH dehydrogenase (ubiquinone) 1 alpha subcomplex subunit 9 [K03953]
- NDUFA10 (113445872): NADH dehydrogenase (ubiquinone) 1 alpha subcomplex subunit 10 [K03954]
- NDUFAB1 (113438615): NADH dehydrogenase (ubiquinone) 1 alpha/beta subcomplex 1, acyl-carrier protein [K03955]
- NDUFA11 (113435206): NADH dehydrogenase (ubiquinone) 1 alpha subcomplex subunit 11 [K03956]
- NDUFB1 (113444467): NADH dehydrogenase (ubiquinone) 1 beta subcomplex subunit 1 [K03957]
- NDUFB2 (113452134): NADH dehydrogenase (ubiquinone) 1 beta subcomplex subunit 2 [K03958]
- NDUFB3 (113433955): NADH dehydrogenase (ubiquinone) 1 beta subcomplex subunit 3 [K03959]
- NDUFB4 (113444556): NADH dehydrogenase (ubiquinone) 1 beta subcomplex subunit 4 [K03960]
- NDUFB5 (113439746): NADH dehydrogenase (ubiquinone) 1 beta subcomplex subunit 5 [K03961]
- NDUFB6 (113444603): NADH dehydrogenase (ubiquinone) 1 beta subcomplex subunit 6 [K03962]
- NDUFB7 (113433599): NADH dehydrogenase (ubiquinone) 1 beta subcomplex subunit 7 [K03963]
- NDUFB8 (113445397): NADH dehydrogenase (ubiquinone) 1 beta subcomplex subunit 8 [K03964]
- NDUFB10 (113438606): NADH dehydrogenase (ubiquinone) 1 beta subcomplex subunit 10 [K03966]
- NDUFC1 (113434725): NADH dehydrogenase (ubiquinone) 1 subunit C1 [K03967]
- 113454677: NADH dehydrogenase (ubiquinone) 1 subunit C2 [K03968]
- GPAA1 (113450620): GPI-anchor transamidase subunit GAA1 [K05289]
- PIGK (113436056): GPI-anchor transamidase subunit K [K05290]
- PIGS (113450014): GPI-anchor transamidase subunit S [K05291]
- PIGT (113434409): GPI-anchor transamidase subunit T [K05292]
- PIGU (113434444): GPI-anchor transamidase subunit U [K05293]
- CYCS (113440179): cytochrome c [K08738]
- B4GALNT3 (113437988): beta-1,4-N-acetylgalactosaminyltransferase 3 [K09656; EC 2.4.1.244]
- B4GALNT4 (113440212): beta-1,4-N-acetylgalactosaminyltransferase 4 [K09657; EC 2.4.1.244]
- CHST8 (113445332): carbohydrate 4-sulfotransferase 8 [K09672; EC 2.8.2.-]
- CHST9 (113435384): carbohydrate 4-sulfotransferase 9 [K09673; EC 2.8.2.-]
- CHST10 (113440891): carbohydrate 3-sulfotransferase 10 [K09674; EC 2.8.2.-]
- B3GAT2 (113432904): galactosylgalactosylxylosylprotein 3-beta-glucuronosyltransferase 2 [K10157; EC 2.4.1.135]
- NDUFB11 (113443309): NADH dehydrogenase (ubiquinone) 1 beta subcomplex subunit 11 [K11351]
- NDUFA12 (113435053): NADH dehydrogenase (ubiquinone) 1 alpha subcomplex subunit 12 [K11352]
- NDUFA13 (113435290): NADH dehydrogenase (ubiquinone) 1 alpha subcomplex subunit 13 [K11353]
- PDHX (113440629): dihydrolipoamide dehydrogenase-binding protein of pyruvate dehydrogenase complex [K13997]
- PFKFB1 (113443245): 6-phosphofructo-2-kinase / fructose-2,6-biphosphatase 1 [K19028; EC 2.7.1.105, 3.1.3.46]
- PFKFB2 (113446139): 6-phosphofructo-2-kinase / fructose-2,6-biphosphatase 2 [K19029; EC 2.7.1.105, 3.1.3.46]
- PFKFB4 (113453170): 6-phosphofructo-2-kinase / fructose-2,6-biphosphatase 4 [K19030; EC 2.7.1.105, 3.1.3.46]

[Modules complete in this genome]
- Steroid hormone biosynthesis, cholesterol => pregnenolone => progesterone (M00107)
- C19/C18-Steroid hormone biosynthesis, pregnenolone => androstenedione => estrone (M00110)
- Serine biosynthesis, glycerate-3P => serine (M00020)
- GABA (gamma-Aminobutyrate) shunt (M00027)
- Thyroid hormone biosynthesis, tyrosine => triiodothyronine/thyroxine (M00043)
- C10-C20 isoprenoid biosynthesis, non-plant eukaryotes (M00367)
- Urea cycle (M00029)
- Ubiquinone biosynthesis, eukaryotes, 4-hydroxybenzoate + polyprenyl-PP => ubiquinone (M00128)
- Ascorbate biosynthesis, animals, glucose-1P => ascorbate (M00129)
- Adenine ribonucleotide biosynthesis, IMP => ADP,ATP (M00049)
- Guanine ribonucleotide biosynthesis, IMP => GDP,GTP (M00050)
- Pyrimidine ribonucleotide biosynthesis, UMP => UDP/UTP,CDP/CTP (M00052)
- Inositol phosphate metabolism, PI=> PIP2 => Ins(1,4,5)P3 => Ins(1,3,4,5)P4 (M00130)
- Inositol phosphate metabolism, Ins(1,3,4,5)P4 => Ins(1,3,4)P3 => myo-inositol (M00131)
- Inositol phosphate metabolism, Ins(1,3,4)P3 => phytate (M00132)
- Polyamine biosynthesis, arginine => ornithine => putrescine (M00134)
- Lysine degradation, lysine => saccharopine => acetoacetyl-CoA (M00032)
- Deoxyribonucleotide biosynthesis, ADP/GDP/CDP/UDP => dATP/dGTP/dCTP/dUTP (M00053)
- Methionine salvage pathway (M00034)
- Leucine degradation, leucine => acetoacetate + acetyl-CoA (M00036)
- beta-Oxidation, acyl-CoA synthesis (M00086)
- Lactosylceramide biosynthesis (M00066)
- C1-unit interconversion, eukaryotes (M00141)
- Glycosaminoglycan biosynthesis, chondroitin sulfate backbone (M00058)
- Glycosaminoglycan biosynthesis, heparan sulfate backbone (M00059)
- Melatonin biosynthesis, animals, tryptophan => serotonin => melatonin (M00037)
- Tryptophan metabolism, tryptophan => kynurenine => 2-aminomuconate (M00038)
- Catecholamine biosynthesis, tyrosine => dopamine => noradrenaline => adrenaline (M00042)
- Tyrosine degradation, tyrosine => homogentisate (M00044)
- Histidine degradation, histidine => N-formiminoglutamate => glutamate (M00045)
- Creatine pathway (M00047)
- NADH dehydrogenase (ubiquinone) Fe-S protein/flavoprotein complex, mitochondria (M00143)
- Succinate dehydrogenase (ubiquinone) (M00148)
- Citrate cycle, first carbon oxidation, oxaloacetate => 2-oxoglutarate (M00010)
- Citrate cycle, second carbon oxidation, 2-oxoglutarate => oxaloacetate (M00011)
- Glycolysis, core module involving three-carbon compounds (M00002)
- Gluconeogenesis, oxaloacetate => fructose-6P (M00003)
- Pentose phosphate pathway (Pentose phosphate cycle) (M00004)
- PRPP biosynthesis, ribose-5P => PRPP (M00005)
- Pentose phosphate pathway, oxidative phase, glucose-6P => ribulose-5P (M00006)
- Glycolysis (Embden-Meyerhof pathway), glucose => pyruvate (M00001)
- Glutathione biosynthesis, glutamate => glutathione (M00118)
- Fatty acid elongation in endoplasmic reticulum (M00415)
- Pentose phosphate pathway, non-oxidative phase, fructose-6P => ribose-5P (M00007)
- Cholecalciferol biosynthesis (M00103)
- Glucuronate pathway (uronate pathway) (M00014)
- Proline biosynthesis, glutamate => proline (M00015)
- Coenzyme A biosynthesis, pantothenate => CoA (M00120)
- C5 isoprenoid biosynthesis, mevalonate pathway (M00095)
- Acylglycerol degradation (M00098)
- Sphingosine biosynthesis (M00099)
- Sphingosine degradation (M00100)
- Cholesterol biosynthesis, FPP => cholesterol (M00101)
- Propanoyl-CoA metabolism, propanoyl-CoA => succinyl-CoA (M00741)
- UDP-Glc biosynthesis, Glc => UDP-Glc (M00549)
- Betaine biosynthesis, choline => betaine (M00555)
- Glycine cleavage system (M00621)
- Sulfoglycolipids biosynthesis, ceramide/1-alkyl-2-acylglycerol => sulfatide/seminolipid (M00067)
- Glycosphingolipid biosynthesis, ganglio series, LacCer => GT3 (M00069)
- Glycosphingolipid biosynthesis, lacto-series, LacCer => Lc4Cer (M00070)
- Glycosphingolipid biosynthesis, neolacto-series, LacCer => nLc4Cer (M00071)
- N-glycosylation by oligosaccharyltransferase (M00072)
- N-glycan biosynthesis, complex type (M00075)
- Dermatan sulfate degradation (M00076)
- Chondroitin sulfate degradation (M00077)
- V-type ATPase, eukaryotes (M00160)
- Heparan sulfate degradation (M00078)
- Keratan sulfate degradation (M00079)
- Fatty acid biosynthesis, initiation (M00082)
- Fatty acid biosynthesis, elongation (M00083)
- Pyruvate oxidation, pyruvate => acetyl-CoA (M00307)
- Fatty acid elongation in mitochondria (M00085)
- beta-Oxidation (M00087)
- Triacylglycerol biosynthesis (M00089)
- Phosphatidylcholine (PC) biosynthesis, choline => PC (M00090)
- Phosphatidylcholine (PC) biosynthesis, PE => PC (M00091)
- Phosphatidylethanolamine (PE) biosynthesis, ethanolamine => PE (M00092)
- Ceramide biosynthesis (M00094)
- beta-Oxidation, peroxisome, VLCFA (M00861)
- Tetrahydrobiopterin biosynthesis, GTP => BH4 (M00842)
- Arginine biosynthesis, ornithine => arginine (M00844)
- Glycogen degradation, glycogen => glucose-6P (M00855)
- Glycogen biosynthesis, glucose-1P => glycogen/starch (M00854)
- Molybdenum cofactor biosynthesis, GTP => molybdenum cofactor (M00880)
- UDP-GlcNAc biosynthesis, eukaryotes, Fru-6P => UDP-GlcNAc (M00892)
- O-glycan biosynthesis, mannose type (core M3) (M00872)
- beta-Oxidation, peroxisome, tri/dihydroxycholestanoyl-CoA => choloyl/chenodeoxycholoyl-CoA (M00862)
- Pyrimidine deoxyribonucleotide biosynthesis, UDP => dTTP (M00938)
- Proline degradation, proline => glutamate (M00970)
- Proline metabolism (M00972)
- Guanine ribonucleotide degradation, GMP => Urate (M00959)
- CMP-Neu5Ac/Neu5Gc biosynthesis, animals, UDP-GlcNAc => CMP-Neu5Ac => CMP-Neu5Gc (M00955)
- Betaine metabolism, animals, betaine => glycine (M00974)
- Adenine ribonucleotide degradation, AMP => Urate (M00958)
- NAD biosynthesis, tryptophan => quinolinate => NAD (M00912)
- GDP-L-Fuc biosynthesis, GDP-Man => GDP-L-Fuc (M01016)
- GPI-anchor remodeling (M00983)
- UDP-GlcNAc biosynthesis, GlcNAc => UDP-GlcNAc (M01003)
- GDP-Man biosynthesis, Man => GDP-Man (M01015)
- GDP-L-Fuc biosynthesis, L-Fuc => GDP-L-Fuc (M01001)
- GDP-Man biosynthesis, Fru-6P => GDP-Man (M01000)
- C19-Steroid hormone biosynthesis, pregnenolone => testosterone => dihydrotestosterone (M00976)

[Related pathways]
- Glycolysis / Gluconeogenesis; Citrate cycle (TCA cycle); Pentose phosphate pathway; Pentose and glucuronate interconversions; Fructose and mannose metabolism; Galactose metabolism; Ascorbate and aldarate metabolism; Fatty acid biosynthesis; Fatty acid elongation; Fatty acid degradation; Steroid biosynthesis; Primary bile acid biosynthesis; Ubiquinone and other terpenoid-quinone biosynthesis; Steroid hormone biosynthesis; Oxidative phosphorylation; Arginine biosynthesis; Purine metabolism; Caffeine metabolism; Pyrimidine metabolism; Alanine, aspartate and glutamate metabolism; Glycine, serine and threonine metabolism; Cysteine and methionine metabolism; Valine, leucine and isoleucine degradation; Valine, leucine and isoleucine biosynthesis; Lysine degradation; Arginine and proline metabolism; Histidine metabolism; Tyrosine metabolism; Phenylalanine metabolism; Tryptophan metabolism; Phenylalanine, tyrosine and tryptophan biosynthesis; beta-Alanine metabolism; Taurine and hypotaurine metabolism; Phosphonate and phosphinate metabolism; Selenocompound metabolism; D-Amino acid metabolism; Glutathione metabolism; Starch and sucrose metabolism; N-Glycan biosynthesis; Other glycan degradation; Mucin type O-glycan biosynthesis; Various types of N-glycan biosynthesis; Other types of O-glycan biosynthesis; Mannose type O-glycan biosynthesis; Amino sugar and nucleotide sugar metabolism; Neomycin, kanamycin and gentamicin biosynthesis; Glycosaminoglycan degradation; Glycosaminoglycan biosynthesis - chondroitin sulfate / dermatan sulfate; Glycosaminoglycan biosynthesis - keratan sulfate; Glycosaminoglycan biosynthesis - heparan sulfate / heparin; Glycerolipid metabolism; Inositol phosphate metabolism; Glycosylphosphatidylinositol (GPI)-anchor biosynthesis; Glycerophospholipid metabolism; Ether lipid metabolism; Arachidonic acid metabolism; Linoleic acid metabolism; alpha-Linolenic acid metabolism; Sphingolipid metabolism; Glycosphingolipid biosynthesis - lacto and neolacto series; Glycosphingolipid biosynthesis - globo and isoglobo series; Glycosphingolipid biosynthesis - ganglio series; Pyruvate metabolism; Glyoxylate and dicarboxylate metabolism; Propanoate metabolism; Butanoate metabolism; One carbon pool by folate; Thiamine metabolism; Riboflavin metabolism; Vitamin B6 metabolism; Nicotinate and nicotinamide metabolism; Pantothenate and CoA biosynthesis; Biotin metabolism; Lipoic acid metabolism; Folate biosynthesis; Retinol metabolism; Porphyrin metabolism; Terpenoid backbone biosynthesis; Nitrogen metabolism; Sulfur metabolism; Metabolism of xenobiotics by cytochrome P450; Drug metabolism - cytochrome P450; Drug metabolism - other enzymes; Biosynthesis of unsaturated fatty acids
